phaeogem Ectocarpus sp2 MALE: L-isoleucine biosynthesis IV
Organism: Ectocarpus
3 reactions and 7 genes.

reaction | equation | compartment | EC | gene rule | PMID
ACETOOHBUTSYN-RXN: 2-aceto-2-hydroxy-butyrate synthase | H+ + pyruvate + 2-oxobutanoate → (S)-2-aceto-2-hydroxybutanoate + CO2 | cytosol | - | (Ecto_sp2_M_contig11437_1109_1 and Ecto_sp2_M_contig5676_12345_1) or (Ecto_sp2_M_contig1187_1413_1) | -
BRANCHED-CHAINAMINOTRANSFERILEU-RXN: L-Isoleucine:2-oxoglutarate aminotransferase | L-isoleucine + 2-oxoglutarate ⇌ L-glutamate + (3S)-3-methyl-2-oxopentanoate | cytosol | - | (Ecto_sp2_M_contig5337_11884_1) or (Ecto_sp2_M_contig9246_16186_1) or (Ecto_sp2_M_contig9468_16376_1) | -
DIHYDROXYMETVALDEHYDRAT-RXN: 2,3-Dihydroxy-3-methylvalerate dehydratase | (R)-2,3-dihydroxy-3-methylpentanoate → (3S)-3-methyl-2-oxopentanoate + H2O | cytosol | - | Ecto_sp2_M_contig36_9231_1 | -

Genes: Ecto_sp2_M_contig11437_1109_1, Ecto_sp2_M_contig5676_12345_1, Ecto_sp2_M_contig1187_1413_1, Ecto_sp2_M_contig5337_11884_1, Ecto_sp2_M_contig9246_16186_1, Ecto_sp2_M_contig9468_16376_1, Ecto_sp2_M_contig36_9231_1